EMBL GEMs Pseudomonas otitidis DSM 17224: Fatty Acid Degradation
Organism: Pseudomonas otitidis DSM 17224
3 reactions and 7 genes.
The model file names no subsystems; reactions are grouped by the subsystem or pathway that their identifiers have in BiGG, VMH, KEGG or MetaCyc, so a group may be only a fragment of its pathway.

- Crotonoyl-CoA + H+ + NADH => Butanoyl-CoA + NAD+ in the cytosol. Acyl-CoA dehydrogenase (butanoyl-CoA) (EC 1.3.99.2), encoded by WP_044402862.1 or WP_074970594.1 or WP_074971018.1 or WP_074971611.1.
- H+ + Trans-Hex-2-enoyl-CoA + NADH => Hexanoyl-CoA (n-C6:0CoA) + NAD+ in the cytosol. Acyl-CoA dehydrogenase (hexanoyl-CoA) (EC 1.3.1.44), encoded by WP_074971018.1 or WP_074971611.1.
- ATP + CoA + Tetradecanoate (n-C14:0) => AMP + Diphosphate + Tetradecanoyl-CoA (n-C14:0CoA) in the cytosol. Fatty acid  CoA ligase  tetradecanoate, encoded by WP_074971128.1 or WP_074971872.1 or WP_074972837.1.